bin_151 (msysbio/microbetag): Purine metabolism
Organism: an organism or community that the file does not name
10 reactions and 6 genes.
The model file names no subsystems; reactions are grouped by the subsystem or pathway that their identifiers have in BiGG, VMH, KEGG or MetaCyc, so a group may be only a fragment of its pathway.

- DGDP + H+ + Phosphoenolpyruvate => DGTP + Pyruvate in the cytosol. DGTP:pyruvate 2-O-phosphotransferase, cytosol (EC 2.7.1.40), encoded by c_000000126542_4246_5997__.
- ADP + ATP + 4 H+ => P1,P3-Bis(5-adenosyl) triphosphate + Diphosphate in the cytosol. AP3S, encoded by c_000000132435_4793_6259__.
- H2O + P1,P3-Bis(5-adenosyl) triphosphate => ADP + AMP + 5 H+ in the cytosol. TPHAP, no gene assigned.
- Allantoate + H2O <=> (-)-Ureidoglycolate + Urea in the cytosol. ATAH_1, encoded by c_000000160234_1788_2732__.
- ATP + Deoxyguanosine => ADP + DGMP + H+ in the cytosol. Deoxyguanosine kinase (EC 2.7.1.113, 2.7.1.145, 2.7.1.74), encoded by c_000000190304_1621_2193__.
- ATP + GTP + 6 H+ => AMP + PppGpp in the cytosol. GDPDPKE, encoded by c_000000067759_5209_7353__.
- H2O + PppGpp => 8 H+ + Phosphate + Guanosine 3',5'-bis(diphosphate) in the cytosol. GDTPR, encoded by c_000000063512_8980_9894__.
- H2O + PppGpp => GTP + 7 H+ + Diphosphate in the cytosol. PPGPPDPE, encoded by c_000000067759_5209_7353__.
- 2-Deoxy-D-ribose 1-phosphate + 2 H+ <=> 2-deoxy-alpha-D-ribose 1-phosphate in the cytosol. R1PI, no gene assigned.
- DADP + H+ + Phosphoenolpyruvate => DATP + Pyruvate in the cytosol. DATP:pyruvate O2-phosphotransferase Purine metabolism EC:2.7.1.40, encoded by c_000000126542_4246_5997__.

Genes: c_000000126542_4246_5997__, c_000000132435_4793_6259__, c_000000160234_1788_2732__, c_000000190304_1621_2193__, c_000000067759_5209_7353__, c_000000063512_8980_9894__